Cardiolipin Biosynthesis CL(15:0/21:0/i-22:0/i-22:0) (PW305924)

Organism: Mus musculus
Category: Metabolic
Propagated by homology from PW223951

Description
Cardiolipin (CL) is an important component of the inner mitochondrial membrane where it constitutes about 20% of the total lipid composition. It is essential for the optimal function of numerous enzymes that are involved in mitochondrial energy metabolism (Wikipedia). Cardiolipin biosynthesis occurs mainly in the mitochondria, but there also exists an alternative synthesis route for CDP-diacylglycerol that takes place in the endoplasmic reticulum. This second route may supplement this pathway. All membrane-localized enzymes are coloured dark green in the image. First, dihydroxyacetone phosphate (or glycerone phosphate) from glycolysis is used by the cytosolic enzyme glycerol-3-phosphate dehydrogenase [NAD(+)] to synthesize sn-glycerol 3-phosphate. Second, the mitochondrial outer membrane enzyme glycerol-3-phosphate acyltransferase esterifies an acyl-group to the sn-1 position of sn-glycerol 3-phosphate to form 1-acyl-sn-glycerol 3-phosphate (lysophosphatidic acid or LPA). Third, the enzyme 1-acyl-sn-glycerol-3-phosphate acyltransferase converts LPA into phosphatidic acid (PA or 1,2-diacyl-sn-glycerol 3-phosphate) by esterifying an acyl-group to the sn-2 position of the glycerol backbone. PA is then transferred to the inner mitochondrial membrane to continue cardiolipin synthesis. Fourth, magnesium-dependent phosphatidate cytidylyltransferase catalyzes the conversion of PA into CDP-diacylglycerol. Fifth, CDP-diacylglycerol--glycerol-3-phosphate 3-phosphatidyltransferase synthesizes phosphatidylglycerophosphate (PGP). Sixth, phosphatidylglycerophosphatase and protein-tyrosine phosphatase dephosphorylates PGP to form phosphatidylglycerol (PG). Last, cardiolipin synthase catalyzes the synthesis of cardiolipin by transferring a phosphatidyl group from a second CDP-diacylglycerol to PG. It requires a divalent metal cation cofactor.

Reactions among these elements
1. Dihydroxyacetone phosphate + NADH => Glycerol 3-phosphate + NAD; enzyme: Glycerol-3-phosphate dehydrogenase [NAD(+)], cytoplasmic (Gpd1)
2. CDP-DG(15:0/15:0) + Glycerol 3-phosphate => PGP(15:0/15:0) + Cytidine monophosphate; enzyme: CDP-diacylglycerol--glycerol-3-phosphate 3-phosphatidyltransferase, mitochondrial

Proteins
Glycerol-3-phosphate dehydrogenase [NAD(+)], cytoplasmic (Gpd1, P13707); Glycerol-3-phosphate dehydrogenase [NAD(+)], cytoplasmic (Gpd1, Q5DTS5); 1-Acyl-sn-glycerol-3-phosphate acyltransferase epsilon (Agpat5, Q9D1E8); 1-acyl-sn-glycerol-3-phosphate acyltransferase epsilon (Agpat5, Q8CGN6); Phosphatidate cytidylyltransferase 2 (Cds2, Q99L43); Phosphatidate cytidylyltransferase 2 (Cds2, Q6NSU1); CDP-diacylglycerol--glycerol-3-phosphate 3-phosphatidyltransferase, mitochondrial (Pgs1, Q8BHF7); CDP-diacylglycerol--glycerol-3-phosphate 3-phosphatidyltransferase, mitochondrial (Pgs1, Q8R4R7); Phosphatidylglycerophosphatase and protein-tyrosine phosphatase 1 (Ptpmt1, Q66GT5); Phosphatidylglycerophosphatase and protein-tyrosine phosphatase 1 (Ptpmt1, Q9D622); Glycerol-3-phosphate acyltransferase; Cardiolipin synthase

Genes in the diagram
Gpam, Crls1

Metabolites
CDP-DG(15:0/15:0); Coenzyme A; Cytidine monophosphate; Cytidine triphosphate; Dihydroxyacetone phosphate; Glycerol 3-phosphate; Hydrogen Ion; LysoPA(15:0/0:0); NAD; NADH; Oleoyl-CoA; PA(15:0/15:0); PG(16:0/16:0); PGP(15:0/15:0); Phosphate; Pyrophosphate; Tetradecanoyl-CoA ; Water